Cardiolipin Biosynthesis CL(18:0/18:0/18:1(11Z)/20:1(11Z)) (SMP0081257, PW082273)

Organism: Arabidopsis thaliana
Category: Metabolite Pathway / Metabolic

Steps:
1. NADH + Dihydroxyacetone phosphate + Hydrogen Ion => NAD + Glycerol 3-phosphate; enzyme: Glycerol-3-phosphate dehydrogenase [NAD(+)], chloroplastic (DHAPRD)
2. Stearoyl-CoA + Glycerol 3-phosphate => Coenzyme A + LPA(18:0/0:0); enzyme: glycerol-3-phosphate acyltransferase 1 (GPAT1)
3. Stearoyl-CoA + LPA(18:0/0:0) => Coenzyme A + PA(18:0/18:0); enzyme: 1-acyl-sn-glycerol-3-phosphate acyltransferase 3 (LPAT3)
4. Transport: PA(18:0/18:0) [Mitochondrial Outer Membrane] => PA(18:0/18:0) [Mitochondrial Inner Membrane]
5. Cytidine triphosphate + PA(18:0/18:0) => Pyrophosphate + CDP-DG(18:0/18:0); enzyme: Phosphatidate cytidylyltransferase 1 (CDS1); EC 2.7.7.41
6. CDP-DG(18:0/18:0) + Glycerol 3-phosphate => Cytidine monophosphate + PGP(18:0/18:0); enzyme: CDP-diacylglycerol--glycerol-3-phosphate 3-phosphatidyltransferase 1, chloroplastic (PGP1); EC 2.7.8.5
7. Water + PGP(18:0/18:0) => PG(18:0/18:0) + Phosphate; enzyme: Putative dual specificity protein phosphatase DSP8 (AT2G35680)
8. PG(18:0/18:0) + CDP-DG(18:1(11Z)/20:1(11Z)) => Cytidine monophosphate + CL(18:0/18:0/18:1(11Z)/20:1(11Z)); enzyme: Cardiolipin synthase (CMP-forming), mitochondrial (CLS)

Linked pathways:
Glycolysis via Dihydroxyacetone phosphate

Proteins:
Cardiolipin synthase (CMP-forming), mitochondrial (CLS, Q93YW7); Phosphatidate cytidylyltransferase 1 (CDS1, O04928); 1-acyl-sn-glycerol-3-phosphate acyltransferase 3 (LPAT3, Q9SYC8); Putative dual specificity protein phosphatase DSP8 (AT2G35680, Q9ZQP1); glycerol-3-phosphate acyltransferase 1 (GPAT1, Q9SHJ5); CDP-diacylglycerol--glycerol-3-phosphate 3-phosphatidyltransferase 1, chloroplastic (PGP1, O80952); Glycerol-3-phosphate dehydrogenase [NAD(+)] 1, chloroplastic (DHAPRD, Q9SCX9)

Metabolites:
CDP-DG(18:0/18:0); CDP-DG(18:1(11Z)/20:1(11Z)); CL(18:0/18:0/18:1(11Z)/20:1(11Z)); Coenzyme A; Cytidine monophosphate; Cytidine triphosphate; Dihydroxyacetone phosphate; Glycerol 3-phosphate; Hydrogen Ion; LPA(18:0/0:0); NAD; NADH; PA(18:0/18:0); PG(18:0/18:0); PGP(18:0/18:0); Phosphate; Pyrophosphate; Stearoyl-CoA; Water

Summary:
Cardiolipin (CL) is an important component of the inner mitochondrial membrane, and it is essential for the optimal function of numerous enzymes that are involved in mitochondrial energy metabolism (Wikipedia). Cardiolipin biosynthesis occurs mainly in the mitochondria. All membrane-localized enzymes are coloured dark green in the image. First, dihydroxyacetone phosphate (or glycerone phosphate) from glycolysis is used by the chloroplastic enzyme glycerol-3-phosphate dehydrogenase [NAD(+)] to synthesize sn-glycerol 3-phosphate. Second, the mitochondrial enzyme glycerol-3-phosphate acyltransferase esterifies an acyl-group to the sn-1 position of sn-glycerol 3-phosphate to form 1-acyl-sn-glycerol 3-phosphate (lysophosphatidic acid or LPA). Third, the enzyme 1-acyl-sn-glycerol-3-phosphate acyltransferase converts LPA into phosphatidic acid (PA or 1,2-diacyl-sn-glycerol 3-phosphate) by esterifying an acyl-group to the sn-2 position of the glycerol backbone. PA is then transferred to the inner mitochondrial membrane to continue cardiolipin synthesis. Fourth, magnesium-dependent phosphatidate cytidylyltransferase catalyzes the conversion of PA into CDP-diacylglycerol. Fifth, CDP-diacylglycerol--glycerol-3-phosphate 3-phosphatidyltransferase synthesizes phosphatidylglycerophosphate (PGP). Sixth, phosphatidylglycerophosphatase and protein-tyrosine phosphatase dephosphorylates PGP to form phosphatidylglycerol (PG). Last, cardiolipin synthase catalyzes the synthesis of cardiolipin by transferring a phosphatidyl group from a second CDP-diacylglycerol to PG. It requires a divalent metal cation cofactor.

References:
PMID 22409430, PMID 22303259, PMID 9628582, PMID 27862469, PMID 14593172, PMID 12897259, PMID 11130712, PMID 14993207, PMID 9085581, PMID 12068104, PMID 10617197